# Cardiolipin Biosynthesis CL(i-12:0/i-21:0/i-22:0/23:0) (SMP0581517)

Organism: Bos taurus
Category: Metabolite Pathway / Metabolic
Propagated by homology from SMP0484857

## Description
Cardiolipin (CL) is an important component of the inner mitochondrial membrane where it constitutes about 20% of the total lipid composition. It is essential for the optimal function of numerous enzymes that are involved in mitochondrial energy metabolism (Wikipedia). Cardiolipin biosynthesis occurs mainly in the mitochondria, but there also exists an alternative synthesis route for CDP-diacylglycerol that takes place in the endoplasmic reticulum. This second route may supplement this pathway. All membrane-localized enzymes are coloured dark green in the image. First, dihydroxyacetone phosphate (or glycerone phosphate) from glycolysis is used by the cytosolic enzyme glycerol-3-phosphate dehydrogenase [NAD(+)] to synthesize sn-glycerol 3-phosphate. Second, the mitochondrial outer membrane enzyme glycerol-3-phosphate acyltransferase esterifies an acyl-group to the sn-1 position of sn-glycerol 3-phosphate to form 1-acyl-sn-glycerol 3-phosphate (lysophosphatidic acid or LPA). Third, the enzyme 1-acyl-sn-glycerol-3-phosphate acyltransferase converts LPA into phosphatidic acid (PA or 1,2-diacyl-sn-glycerol 3-phosphate) by esterifying an acyl-group to the sn-2 position of the glycerol backbone. PA is then transferred to the inner mitochondrial membrane to continue cardiolipin synthesis. Fourth, magnesium-dependent phosphatidate cytidylyltransferase catalyzes the conversion of PA into CDP-diacylglycerol. Fifth, CDP-diacylglycerol--glycerol-3-phosphate 3-phosphatidyltransferase synthesizes phosphatidylglycerophosphate (PGP). Sixth, phosphatidylglycerophosphatase and protein-tyrosine phosphatase dephosphorylates PGP to form phosphatidylglycerol (PG). Last, cardiolipin synthase catalyzes the synthesis of cardiolipin by transferring a phosphatidyl group from a second CDP-diacylglycerol to PG. It requires a divalent metal cation cofactor.

## Reactions among these elements
1. Dihydroxyacetone phosphate + NADH => Glycerol 3-phosphate + NAD; catalyst: Glycerol-3-phosphate dehydrogenase [NAD(+)], cytoplasmic (GPD1)
2. Isododecanoyl-CoA + Glycerol 3-phosphate => Coenzyme A + LysoPA(i-12:0/0:0); catalyst: Glycerol-3-phosphate acyltransferase
3. LysoPA(i-12:0/0:0) + Isoheneicosanoyl-CoA => PA(i-12:0/i-21:0) + Coenzyme A; catalyst: 1-Acyl-sn-glycerol-3-phosphate acyltransferase epsilon
4. Cytidine triphosphate + PA(i-12:0/i-21:0) => Pyrophosphate + CDP-DG(i-12:0/i-21:0); catalyst: Phosphatidate cytidylyltransferase 2
5. CDP-DG(i-12:0/i-21:0) + Glycerol 3-phosphate => PGP(i-12:0/i-21:0) + Cytidine monophosphate; catalyst: CDP-diacylglycerol--glycerol-3-phosphate 3-phosphatidyltransferase, mitochondrial

## Proteins
Glycerol-3-phosphate dehydrogenase [NAD(+)], cytoplasmic (GPD1, Q5EA88); Glycerol-3-phosphate dehydrogenase [NAD(+)], cytoplasmic (GPD1, Q2HJE6); Phosphatidate cytidylyltransferase 2 (CDS2, A0JNC1); CDP-diacylglycerol--glycerol-3-phosphate 3-phosphatidyltransferase, mitochondrial (PGS1, Q2KJ28); Glycerol-3-phosphate acyltransferase; 1-Acyl-sn-glycerol-3-phosphate acyltransferase epsilon; Phosphatidylglycerophosphatase and protein-tyrosine phosphatase 1; Cardiolipin synthase

## Genes in the diagram
GPAM, AGPAT4, PTPMT1, CRLS1

## Metabolites
CDP-DG(i-12:0/i-21:0); Coenzyme A; Cytidine monophosphate; Cytidine triphosphate; Dihydroxyacetone phosphate; Glycerol 3-phosphate; Hydrogen Ion; Isododecanoyl-CoA; Isoheneicosanoyl-CoA; LysoPA(i-12:0/0:0); NAD; NADH; PA(i-12:0/i-21:0); PG(16:0/16:0); PGP(i-12:0/i-21:0); Phosphate; Pyrophosphate; Water

## References
PMID 16305752, PMID 16276094, PMID 19393038